Pathway: Naphthalene degradation - Mycobacterium tuberculosis 7199-99
KEGG pathway mtub00626
Organism: Mycobacterium tuberculosis 7199-99 (Prokaryotes > Bacteria > Actinomycetota > Mycobacterium)
The steps and any description are KEGG's general ones. This genome's genes are matched to them by orthology.
Only part of this genome's gene assignments is listed here.
Class: Metabolism > Xenobiotics biodegradation and metabolism

[Reactions]
  1-Hydroxymethylnaphthalene => 1-Naphthaldehyde. 1-Hydroxymethylnaphthalene + NAD+ <=> 1-Naphthaldehyde + NADH + H+ (R06917, EC 1.1.1.1). Catalysed by S-(hydroxymethyl)glutathione dehydrogenase / alcohol dehydrogenase: MT7199_0782; alcohol dehydrogenase, propanol-preferring: MT7199_1888.
  (2-Naphthyl)methanol => 2-Naphthaldehyde. (2-Naphthyl)methanol + NAD+ <=> 2-Naphthaldehyde + NADH + H+ (R06927, EC 1.1.1.1). Catalysed by S-(hydroxymethyl)glutathione dehydrogenase / alcohol dehydrogenase: MT7199_0782; alcohol dehydrogenase, propanol-preferring: MT7199_1888.
